One subsystem of Generated by homology with MetaCyc database (JunGeng/Microbiota-D3), a genome-scale metabolic model of Lachnospiraceae bacterium 1 4 56FAA: 5 reactions and 5 genes.

1. cysteine desulfurase;L-cysteine:[protein cysteine] sulfurtransferase
   L-cysteine + -Cys- -> L-alanine + C15812  (system)
   Genes: WP_009267901.1 or WP_009268312.1

2. molybdopterin adenylyltransferase, EC 2.7.7.75
   ATP + molybdopterin + H+ -> molybdopterin adenine dinucleotide + diphosphate  (system)
   Genes: WP_009267883.1

3. molybdopterin molybdotransferase, EC 2.10.1.1
   molybdate + molybdopterin adenine dinucleotide + H+ -> AMP + MoO2-molybdopterin cofactor + H2O  (system)
   Genes: WP_009267883.1

4. GTP 3',8'-cyclase, EC 4.1.99.22
   A(H2) + GTP + S-Adenosyl-L-methionine -> an oxidized electron carrier + 5'-deoxyadenosine + (8S)-3',8-cyclo-7,8-dihydroguanosine 5'-triphosphate + L-methionine + H+  (system)
   Genes: WP_044954849.1

5. cyclic pyranopterin monophosphate synthase, EC 4.6.1.17
   (8S)-3',8-cyclo-7,8-dihydroguanosine 5'-triphosphate -> diphosphate + cyclic pyranopterin phosphate  (system)
   Genes: WP_009267904.1

Genes: WP_009267901.1, WP_009268312.1, WP_009267883.1, WP_044954849.1, WP_009267904.1

Subsystem: molybdenum cofactor biosynthesis